One subsystem of ecModel_batch (SysBioChalmers/EnzymeConstrained_humanModels), a genome-scale metabolic model of Homo sapiens: 172 reactions and 13 genes.

1. (arm)
   H2O + keratan sulfate I => pmet_HMR_7373  (extracellular)
   Genes: FUCA2 or FUCA1

2. (No1)
   1.6244e-05 prot_Q9BTY2 + pmet_HMR_7373 => 6-deoxy-L-galactose + keratan sulfate I, degradation product 1  (extracellular)
   Genes: FUCA2

3. (No2)
   1.6244e-05 prot_P04066 + pmet_HMR_7373 => 6-deoxy-L-galactose + keratan sulfate I, degradation product 1  (extracellular)
   Genes: FUCA1

4. (arm)
   H2O + keratan sulfate I => pmet_HMR_7375  (lysosome)
   Genes: FUCA2 or FUCA1

5. (No1)
   1.6244e-05 prot_Q9BTY2 [extracellular] + pmet_HMR_7375 [lysosome] => 6-deoxy-L-galactose [lysosome] + keratan sulfate I, degradation product 1 [lysosome]
   Genes: FUCA2

6. (No1)
   H2O [lysosome] + keratan sulfate I, degradation product 1 [lysosome] + 1.0684e-06 prot_P20933 [extracellular] => [protein]-L-asparagine [lysosome] + keratan sulfate I, degradation product 2 [lysosome]
   Genes: AGA

7. (No1)
   H2O [lysosome] + keratan sulfate I, degradation product 2 [lysosome] + 0.00013175 prot_Q8NFI3 [extracellular] => keratan sulfate I, degradation product 3 [lysosome] + N-acetylglucosamine [lysosome]
   Genes: ENGASE

8. (No1)
   H2O [lysosome] + keratan sulfate I, degradation product 3 [lysosome] + 1.5632e-07 prot_P16278 [extracellular] + 1.5632e-07 prot_P10619 [extracellular] + 1.5632e-07 prot_Q99519 [extracellular] + 1.5632e-07 prot_P34059 [extracellular] => keratan sulfate I, degradation product 4 [lysosome] + N-acetylneuraminate [lysosome]
   Genes: CTSA and GALNS and GLB1 and NEU1

9. (No1)
   H2O [lysosome] + keratan sulfate I, degradation product 4 [lysosome] + 1.5632e-07 prot_P16278 [extracellular] + 1.5632e-07 prot_P10619 [extracellular] + 1.5632e-07 prot_Q99519 [extracellular] + 1.5632e-07 prot_P34059 [extracellular] => H+ [lysosome] + keratan sulfate I, degradation product 5 [lysosome] + sulfate [lysosome]
   Genes: CTSA and GALNS and GLB1 and NEU1

10. (No1)
   2 H2O [lysosome] + keratan sulfate I, degradation product 5 [lysosome] + 1.5632e-07 prot_P16278 [extracellular] + 1.5632e-07 prot_P10619 [extracellular] + 1.5632e-07 prot_Q99519 [extracellular] + 1.5632e-07 prot_P34059 [extracellular] => 2 galactose [lysosome] + keratan sulfate I, degradation product 6 [lysosome]
   Genes: CTSA and GALNS and GLB1 and NEU1

11. (No1)
   H2O [lysosome] + keratan sulfate I, degradation product 6 [lysosome] + 0.00018077 prot_P15586 [extracellular] => H+ [lysosome] + keratan sulfate I, degradation product 7 [lysosome] + sulfate [lysosome]
   Genes: GNS

12. (arm)
   2 H2O + keratan sulfate I, degradation product 7 => pmet_HMR_7383  (lysosome)
   Genes: HEXB or HEXD or HEXA

13. (No1)
   2.0032e-07 prot_P07686 [extracellular] + pmet_HMR_7383 [lysosome] => keratan sulfate I, degradation product 8 [lysosome] + 2 N-acetylglucosamine [lysosome]
   Genes: HEXB

14. (No1)
   H2O [lysosome] + keratan sulfate I, degradation product 8 [lysosome] + 1.5632e-07 prot_P16278 [extracellular] + 1.5632e-07 prot_P10619 [extracellular] + 1.5632e-07 prot_Q99519 [extracellular] + 1.5632e-07 prot_P34059 [extracellular] => galactose [lysosome] + keratan sulfate I, degradation product 9 [lysosome]
   Genes: CTSA and GALNS and GLB1 and NEU1

15. (No1)
   H2O [lysosome] + keratan sulfate I, degradation product 9 [lysosome] + 0.00018077 prot_P15586 [extracellular] => H+ [lysosome] + keratan sulfate I, degradation product 10 [lysosome] + sulfate [lysosome]
   Genes: GNS

16. (arm)
   H2O + keratan sulfate I, degradation product 10 => pmet_HMR_7386  (lysosome)
   Genes: HEXB or HEXD or HEXA

17. (No1)
   2.0032e-07 prot_P07686 [extracellular] + pmet_HMR_7386 [lysosome] => keratan sulfate I, degradation product 11 [lysosome] + N-acetylglucosamine [lysosome]
   Genes: HEXB

18. (No1)
   H2O [lysosome] + keratan sulfate I, degradation product 11 [lysosome] + 1.5632e-07 prot_P16278 [extracellular] + 1.5632e-07 prot_P10619 [extracellular] + 1.5632e-07 prot_Q99519 [extracellular] + 1.5632e-07 prot_P34059 [extracellular] => galactose [lysosome] + keratan sulfate I, degradation product 12 [lysosome]
   Genes: CTSA and GALNS and GLB1 and NEU1

19. (No1)
   H2O [lysosome] + keratan sulfate I, degradation product 12 [lysosome] + 0.00018077 prot_P15586 [extracellular] => H+ [lysosome] + keratan sulfate I, degradation product 13 [lysosome] + sulfate [lysosome]
   Genes: GNS

20. (arm)
   H2O + keratan sulfate I, degradation product 13 => pmet_HMR_7390  (lysosome)
   Genes: HEXB or HEXD or HEXA

21. (No1)
   2.0032e-07 prot_P07686 [extracellular] + pmet_HMR_7390 [lysosome] => keratan sulfate I, degradation product 14 [lysosome] + N-acetylglucosamine [lysosome]
   Genes: HEXB

22. (No1)
   H2O [lysosome] + keratan sulfate I, degradation product 14 [lysosome] + 1.5632e-07 prot_P16278 [extracellular] + 1.5632e-07 prot_P10619 [extracellular] + 1.5632e-07 prot_Q99519 [extracellular] + 1.5632e-07 prot_P34059 [extracellular] => galactose [lysosome] + keratan sulfate I, degradation product 15 [lysosome]
   Genes: CTSA and GALNS and GLB1 and NEU1

23. (No1)
   H2O [lysosome] + keratan sulfate I, degradation product 15 [lysosome] + 0.00018077 prot_P15586 [extracellular] => H+ [lysosome] + keratan sulfate I, degradation product 16 [lysosome] + sulfate [lysosome]
   Genes: GNS

24. (arm)
   H2O + keratan sulfate I, degradation product 16 => pmet_HMR_7394  (lysosome)
   Genes: HEXB or HEXD or HEXA

25. (No1)
   2.0032e-07 prot_P07686 [extracellular] + pmet_HMR_7394 [lysosome] => keratan sulfate I, degradation product 17 [lysosome] + N-acetylglucosamine [lysosome]
   Genes: HEXB

26. (No1)
   H2O [lysosome] + keratan sulfate I, degradation product 17 [lysosome] + 1.5632e-07 prot_P16278 [extracellular] + 1.5632e-07 prot_P10619 [extracellular] + 1.5632e-07 prot_Q99519 [extracellular] + 1.5632e-07 prot_P34059 [extracellular] => galactose [lysosome] + keratan sulfate I, degradation product 18 [lysosome]
   Genes: CTSA and GALNS and GLB1 and NEU1

27. (No1)
   H2O [lysosome] + keratan sulfate I, degradation product 18 [lysosome] + 0.00018077 prot_P15586 [extracellular] => H+ [lysosome] + keratan sulfate I, degradation product 19 [lysosome] + sulfate [lysosome]
   Genes: GNS

28. (arm)
   H2O + keratan sulfate I, degradation product 19 => pmet_HMR_7399  (lysosome)
   Genes: HEXB or HEXD or HEXA

29. (No1)
   2.0032e-07 prot_P07686 [extracellular] + pmet_HMR_7399 [lysosome] => keratan sulfate I, degradation product 20 [lysosome] + N-acetylglucosamine [lysosome]
   Genes: HEXB

30. (No1)
   H2O [lysosome] + keratan sulfate I, degradation product 20 [lysosome] + 1.5632e-07 prot_P16278 [extracellular] + 1.5632e-07 prot_P10619 [extracellular] + 1.5632e-07 prot_Q99519 [extracellular] + 1.5632e-07 prot_P34059 [extracellular] => galactose [lysosome] + keratan sulfate I, degradation product 21 [lysosome]
   Genes: CTSA and GALNS and GLB1 and NEU1

31. (No1)
   H2O [lysosome] + keratan sulfate I, degradation product 21 [lysosome] + 0.00018077 prot_P15586 [extracellular] => H+ [lysosome] + keratan sulfate I, degradation product 22 [lysosome] + sulfate [lysosome]
   Genes: GNS

32. (arm)
   H2O + keratan sulfate I, degradation product 22 => pmet_HMR_7402  (lysosome)
   Genes: HEXB or HEXD or HEXA

33. (No1)
   2.0032e-07 prot_P07686 [extracellular] + pmet_HMR_7402 [lysosome] => keratan sulfate I, degradation product 23 [lysosome] + N-acetylglucosamine [lysosome]
   Genes: HEXB

34. (No1)
   H2O [lysosome] + keratan sulfate I, degradation product 23 [lysosome] + 1.5632e-07 prot_P16278 [extracellular] + 1.5632e-07 prot_P10619 [extracellular] + 1.5632e-07 prot_Q99519 [extracellular] + 1.5632e-07 prot_P34059 [extracellular] => galactose [lysosome] + keratan sulfate I, degradation product 24 [lysosome]
   Genes: CTSA and GALNS and GLB1 and NEU1

35. (No1)
   H2O [lysosome] + keratan sulfate I, degradation product 24 [lysosome] + 0.00018077 prot_P15586 [extracellular] => H+ [lysosome] + keratan sulfate I, degradation product 25 [lysosome] + sulfate [lysosome]
   Genes: GNS

36. (arm)
   H2O + keratan sulfate I, degradation product 25 => pmet_HMR_7406  (lysosome)
   Genes: HEXB or HEXD or HEXA

37. (No1)
   2.0032e-07 prot_P07686 [extracellular] + pmet_HMR_7406 [lysosome] => keratan sulfate I, degradation product 26 [lysosome] + N-acetylglucosamine [lysosome]
   Genes: HEXB

38. (No1)
   H2O [lysosome] + keratan sulfate I, degradation product 26 [lysosome] + 1.5632e-07 prot_P16278 [extracellular] + 1.5632e-07 prot_P10619 [extracellular] + 1.5632e-07 prot_Q99519 [extracellular] + 1.5632e-07 prot_P34059 [extracellular] => galactose [lysosome] + keratan sulfate I, degradation product 27 [lysosome]
   Genes: CTSA and GALNS and GLB1 and NEU1

39. (No1)
   H2O [lysosome] + keratan sulfate I, degradation product 27 [lysosome] + 0.00018077 prot_P15586 [extracellular] => H+ [lysosome] + keratan sulfate I, degradation product 28 [lysosome] + sulfate [lysosome]
   Genes: GNS

40. (arm)
   H2O + keratan sulfate I, degradation product 28 => pmet_HMR_7410  (lysosome)
   Genes: HEXB or HEXD or HEXA

41. (No1)
   2.0032e-07 prot_P07686 [extracellular] + pmet_HMR_7410 [lysosome] => keratan sulfate I, degradation product 29 [lysosome] + N-acetylglucosamine [lysosome]
   Genes: HEXB

42. (No1)
   H2O [lysosome] + keratan sulfate I, degradation product 29 [lysosome] + 1.5632e-07 prot_P16278 [extracellular] + 1.5632e-07 prot_P10619 [extracellular] + 1.5632e-07 prot_Q99519 [extracellular] + 1.5632e-07 prot_P34059 [extracellular] => galactose [lysosome] + keratan sulfate I, degradation product 30 [lysosome]
   Genes: CTSA and GALNS and GLB1 and NEU1

43. (No1)
   H2O [lysosome] + keratan sulfate I, degradation product 30 [lysosome] + 0.00018077 prot_P15586 [extracellular] => H+ [lysosome] + keratan sulfate I, degradation product 31 [lysosome] + sulfate [lysosome]
   Genes: GNS

44. (arm)
   H2O + keratan sulfate I, degradation product 31 => pmet_HMR_7414  (lysosome)
   Genes: HEXB or HEXD or HEXA

45. (No1)
   2.0032e-07 prot_P07686 [extracellular] + pmet_HMR_7414 [lysosome] => keratan sulfate I, degradation product 32 [lysosome] + N-acetylglucosamine [lysosome]
   Genes: HEXB

46. (No1)
   H2O [lysosome] + keratan sulfate I, degradation product 32 [lysosome] + 1.5632e-07 prot_P16278 [extracellular] + 1.5632e-07 prot_P10619 [extracellular] + 1.5632e-07 prot_Q99519 [extracellular] + 1.5632e-07 prot_P34059 [extracellular] => galactose [lysosome] + keratan sulfate I, degradation product 33 [lysosome]
   Genes: CTSA and GALNS and GLB1 and NEU1

47. (No1)
   H2O [lysosome] + keratan sulfate I, degradation product 33 [lysosome] + 0.00018077 prot_P15586 [extracellular] => H+ [lysosome] + keratan sulfate I, degradation product 34 [lysosome] + sulfate [lysosome]
   Genes: GNS

48. (arm)
   H2O + keratan sulfate I, degradation product 34 => pmet_HMR_7419  (lysosome)
   Genes: HEXB or HEXD or HEXA

49. (No1)
   2.0032e-07 prot_P07686 [extracellular] + pmet_HMR_7419 [lysosome] => keratan sulfate I, degradation product 35 [lysosome] + N-acetylglucosamine [lysosome]
   Genes: HEXB

50. (No1)
   H2O [lysosome] + keratan sulfate I, degradation product 35 [lysosome] + 1.5632e-07 prot_P16278 [extracellular] + 1.5632e-07 prot_P10619 [extracellular] + 1.5632e-07 prot_Q99519 [extracellular] + 1.5632e-07 prot_P34059 [extracellular] => galactose [lysosome] + keratan sulfate I, degradation product 36 [lysosome]
   Genes: CTSA and GALNS and GLB1 and NEU1

51. (No1)
   H2O [lysosome] + keratan sulfate I, degradation product 36 [lysosome] + 0.00018077 prot_P15586 [extracellular] => H+ [lysosome] + keratan sulfate I, degradation product 37 [lysosome] + sulfate [lysosome]
   Genes: GNS

52. (arm)
   H2O + keratan sulfate I, degradation product 37 => pmet_HMR_7422  (lysosome)
   Genes: HEXB or HEXD or HEXA

53. (No1)
   2.0032e-07 prot_P07686 [extracellular] + pmet_HMR_7422 [lysosome] => keratan sulfate I, degradation product 38 [lysosome] + N-acetylglucosamine [lysosome]
   Genes: HEXB

54. (No1)
   H2O [lysosome] + keratan sulfate I, degradation product 38 [lysosome] + 1.5632e-07 prot_P16278 [extracellular] + 1.5632e-07 prot_P10619 [extracellular] + 1.5632e-07 prot_Q99519 [extracellular] + 1.5632e-07 prot_P34059 [extracellular] => galactose [lysosome] + keratan sulfate I, degradation product 39 [lysosome]
   Genes: CTSA and GALNS and GLB1 and NEU1

55. (arm)
   H2O + keratan sulfate I, degradation product 39 => pmet_HMR_7425  (lysosome)
   Genes: HEXB or HEXD or HEXA

56. (No1)
   2.0032e-07 prot_P07686 [extracellular] + pmet_HMR_7425 [lysosome] => keratan sulfate I, degradation product 40 [lysosome] + N-acetylglucosamine [lysosome]
   Genes: HEXB

57. (No1)
   H2O [lysosome] + keratan sulfate I, degradation product 40 [lysosome] + 1.5632e-07 prot_P16278 [extracellular] + 1.5632e-07 prot_P10619 [extracellular] + 1.5632e-07 prot_Q99519 [extracellular] + 1.5632e-07 prot_P34059 [extracellular] => galactose [lysosome] + keratan sulfate I, degradation product 41 [lysosome]
   Genes: CTSA and GALNS and GLB1 and NEU1

58. (arm)
   H2O + keratan sulfate I, degradation product 41 => pmet_HMR_7427  (lysosome)
   Genes: HEXB or HEXD or HEXA

59. (No1)
   2.0032e-07 prot_P07686 [extracellular] + pmet_HMR_7427 [lysosome] => (alpha-D-mannosyl)2-beta-D-mannosyl-N-acetylglucosamine [lysosome] + N-acetylglucosamine [lysosome]
   Genes: HEXB

60. (No2)
   2.0032e-07 prot_Q8WVB3 [extracellular] + pmet_HMR_7427 [lysosome] => (alpha-D-mannosyl)2-beta-D-mannosyl-N-acetylglucosamine [lysosome] + N-acetylglucosamine [lysosome]
   Genes: HEXD

61. (No3)
   2.0032e-07 prot_P06865 [extracellular] + pmet_HMR_7427 [lysosome] => (alpha-D-mannosyl)2-beta-D-mannosyl-N-acetylglucosamine [lysosome] + N-acetylglucosamine [lysosome]
   Genes: HEXA

62. (No2)
   2.0032e-07 prot_Q8WVB3 [extracellular] + pmet_HMR_7425 [lysosome] => keratan sulfate I, degradation product 40 [lysosome] + N-acetylglucosamine [lysosome]
   Genes: HEXD

63. (No3)
   2.0032e-07 prot_P06865 [extracellular] + pmet_HMR_7425 [lysosome] => keratan sulfate I, degradation product 40 [lysosome] + N-acetylglucosamine [lysosome]
   Genes: HEXA

64. (No2)
   2.0032e-07 prot_Q8WVB3 [extracellular] + pmet_HMR_7422 [lysosome] => keratan sulfate I, degradation product 38 [lysosome] + N-acetylglucosamine [lysosome]
   Genes: HEXD

65. (No3)
   2.0032e-07 prot_P06865 [extracellular] + pmet_HMR_7422 [lysosome] => keratan sulfate I, degradation product 38 [lysosome] + N-acetylglucosamine [lysosome]
   Genes: HEXA

66. (arm)
   2 H2O + keratan sulfate I, degradation product 36 => pmet_HMR_7423  (lysosome)
   Genes: HEXB or HEXD or HEXA

67. (No1)
   2.0032e-07 prot_P07686 [extracellular] + pmet_HMR_7423 [lysosome] => H+ [lysosome] + keratan sulfate I, degradation product 38 [lysosome] + N-acetylglucosamine [lysosome] + sulfate [lysosome]
   Genes: HEXB

68. (No2)
   2.0032e-07 prot_Q8WVB3 [extracellular] + pmet_HMR_7423 [lysosome] => H+ [lysosome] + keratan sulfate I, degradation product 38 [lysosome] + N-acetylglucosamine [lysosome] + sulfate [lysosome]
   Genes: HEXD

69. (No3)
   2.0032e-07 prot_P06865 [extracellular] + pmet_HMR_7423 [lysosome] => H+ [lysosome] + keratan sulfate I, degradation product 38 [lysosome] + N-acetylglucosamine [lysosome] + sulfate [lysosome]
   Genes: HEXA

70. (No2)
   2.0032e-07 prot_Q8WVB3 [extracellular] + pmet_HMR_7419 [lysosome] => keratan sulfate I, degradation product 35 [lysosome] + N-acetylglucosamine [lysosome]
   Genes: HEXD

71. (No3)
   2.0032e-07 prot_P06865 [extracellular] + pmet_HMR_7419 [lysosome] => keratan sulfate I, degradation product 35 [lysosome] + N-acetylglucosamine [lysosome]
   Genes: HEXA

72. (arm)
   2 H2O + keratan sulfate I, degradation product 33 => pmet_HMR_7418  (lysosome)
   Genes: HEXB or HEXD or HEXA

73. (No1)
   2.0032e-07 prot_P07686 [extracellular] + pmet_HMR_7418 [lysosome] => H+ [lysosome] + keratan sulfate I, degradation product 35 [lysosome] + N-acetylglucosamine [lysosome] + sulfate [lysosome]
   Genes: HEXB

74. (No2)
   2.0032e-07 prot_Q8WVB3 [extracellular] + pmet_HMR_7418 [lysosome] => H+ [lysosome] + keratan sulfate I, degradation product 35 [lysosome] + N-acetylglucosamine [lysosome] + sulfate [lysosome]
   Genes: HEXD

75. (No3)
   2.0032e-07 prot_P06865 [extracellular] + pmet_HMR_7418 [lysosome] => H+ [lysosome] + keratan sulfate I, degradation product 35 [lysosome] + N-acetylglucosamine [lysosome] + sulfate [lysosome]
   Genes: HEXA

76. (No2)
   2.0032e-07 prot_Q8WVB3 [extracellular] + pmet_HMR_7414 [lysosome] => keratan sulfate I, degradation product 32 [lysosome] + N-acetylglucosamine [lysosome]
   Genes: HEXD

77. (No3)
   2.0032e-07 prot_P06865 [extracellular] + pmet_HMR_7414 [lysosome] => keratan sulfate I, degradation product 32 [lysosome] + N-acetylglucosamine [lysosome]
   Genes: HEXA

78. (arm)
   2 H2O + keratan sulfate I, degradation product 30 => pmet_HMR_7415  (lysosome)
   Genes: HEXB or HEXD or HEXA

79. (No1)
   2.0032e-07 prot_P07686 [extracellular] + pmet_HMR_7415 [lysosome] => H+ [lysosome] + keratan sulfate I, degradation product 32 [lysosome] + N-acetylglucosamine [lysosome] + sulfate [lysosome]
   Genes: HEXB

80. (No2)
   2.0032e-07 prot_Q8WVB3 [extracellular] + pmet_HMR_7415 [lysosome] => H+ [lysosome] + keratan sulfate I, degradation product 32 [lysosome] + N-acetylglucosamine [lysosome] + sulfate [lysosome]
   Genes: HEXD

81. (No3)
   2.0032e-07 prot_P06865 [extracellular] + pmet_HMR_7415 [lysosome] => H+ [lysosome] + keratan sulfate I, degradation product 32 [lysosome] + N-acetylglucosamine [lysosome] + sulfate [lysosome]
   Genes: HEXA

82. (No2)
   2.0032e-07 prot_Q8WVB3 [extracellular] + pmet_HMR_7410 [lysosome] => keratan sulfate I, degradation product 29 [lysosome] + N-acetylglucosamine [lysosome]
   Genes: HEXD

83. (No3)
   2.0032e-07 prot_P06865 [extracellular] + pmet_HMR_7410 [lysosome] => keratan sulfate I, degradation product 29 [lysosome] + N-acetylglucosamine [lysosome]
   Genes: HEXA

84. (arm)
   2 H2O + keratan sulfate I, degradation product 27 => pmet_HMR_7411  (lysosome)
   Genes: HEXB or HEXD or HEXA

85. (No1)
   2.0032e-07 prot_P07686 [extracellular] + pmet_HMR_7411 [lysosome] => H+ [lysosome] + keratan sulfate I, degradation product 29 [lysosome] + N-acetylglucosamine [lysosome] + sulfate [lysosome]
   Genes: HEXB

86. (No2)
   2.0032e-07 prot_Q8WVB3 [extracellular] + pmet_HMR_7411 [lysosome] => H+ [lysosome] + keratan sulfate I, degradation product 29 [lysosome] + N-acetylglucosamine [lysosome] + sulfate [lysosome]
   Genes: HEXD

87. (No3)
   2.0032e-07 prot_P06865 [extracellular] + pmet_HMR_7411 [lysosome] => H+ [lysosome] + keratan sulfate I, degradation product 29 [lysosome] + N-acetylglucosamine [lysosome] + sulfate [lysosome]
   Genes: HEXA

88. (No2)
   2.0032e-07 prot_Q8WVB3 [extracellular] + pmet_HMR_7406 [lysosome] => keratan sulfate I, degradation product 26 [lysosome] + N-acetylglucosamine [lysosome]
   Genes: HEXD

89. (No3)
   2.0032e-07 prot_P06865 [extracellular] + pmet_HMR_7406 [lysosome] => keratan sulfate I, degradation product 26 [lysosome] + N-acetylglucosamine [lysosome]
   Genes: HEXA

90. (arm)
   2 H2O + keratan sulfate I, degradation product 24 => pmet_HMR_7407  (lysosome)
   Genes: HEXB or HEXD or HEXA

91. (No1)
   2.0032e-07 prot_P07686 [extracellular] + pmet_HMR_7407 [lysosome] => H+ [lysosome] + keratan sulfate I, degradation product 26 [lysosome] + N-acetylglucosamine [lysosome] + sulfate [lysosome]
   Genes: HEXB

92. (No2)
   2.0032e-07 prot_Q8WVB3 [extracellular] + pmet_HMR_7407 [lysosome] => H+ [lysosome] + keratan sulfate I, degradation product 26 [lysosome] + N-acetylglucosamine [lysosome] + sulfate [lysosome]
   Genes: HEXD

93. (No3)
   2.0032e-07 prot_P06865 [extracellular] + pmet_HMR_7407 [lysosome] => H+ [lysosome] + keratan sulfate I, degradation product 26 [lysosome] + N-acetylglucosamine [lysosome] + sulfate [lysosome]
   Genes: HEXA

94. (No2)
   2.0032e-07 prot_Q8WVB3 [extracellular] + pmet_HMR_7402 [lysosome] => keratan sulfate I, degradation product 23 [lysosome] + N-acetylglucosamine [lysosome]
   Genes: HEXD

95. (No3)
   2.0032e-07 prot_P06865 [extracellular] + pmet_HMR_7402 [lysosome] => keratan sulfate I, degradation product 23 [lysosome] + N-acetylglucosamine [lysosome]
   Genes: HEXA

96. (arm)
   2 H2O + keratan sulfate I, degradation product 21 => pmet_HMR_7403  (lysosome)
   Genes: HEXB or HEXD or HEXA

97. (No1)
   2.0032e-07 prot_P07686 [extracellular] + pmet_HMR_7403 [lysosome] => H+ [lysosome] + keratan sulfate I, degradation product 23 [lysosome] + N-acetylglucosamine [lysosome] + sulfate [lysosome]
   Genes: HEXB

98. (No2)
   2.0032e-07 prot_Q8WVB3 [extracellular] + pmet_HMR_7403 [lysosome] => H+ [lysosome] + keratan sulfate I, degradation product 23 [lysosome] + N-acetylglucosamine [lysosome] + sulfate [lysosome]
   Genes: HEXD

99. (No3)
   2.0032e-07 prot_P06865 [extracellular] + pmet_HMR_7403 [lysosome] => H+ [lysosome] + keratan sulfate I, degradation product 23 [lysosome] + N-acetylglucosamine [lysosome] + sulfate [lysosome]
   Genes: HEXA

100. (No2)
   2.0032e-07 prot_Q8WVB3 [extracellular] + pmet_HMR_7399 [lysosome] => keratan sulfate I, degradation product 20 [lysosome] + N-acetylglucosamine [lysosome]
   Genes: HEXD

101. (No3)
   2.0032e-07 prot_P06865 [extracellular] + pmet_HMR_7399 [lysosome] => keratan sulfate I, degradation product 20 [lysosome] + N-acetylglucosamine [lysosome]
   Genes: HEXA

102. (arm)
   2 H2O + keratan sulfate I, degradation product 18 => pmet_HMR_7398  (lysosome)
   Genes: HEXB or HEXD or HEXA

103. (No1)
   2.0032e-07 prot_P07686 [extracellular] + pmet_HMR_7398 [lysosome] => H+ [lysosome] + keratan sulfate I, degradation product 20 [lysosome] + N-acetylglucosamine [lysosome] + sulfate [lysosome]
   Genes: HEXB

104. (No2)
   2.0032e-07 prot_Q8WVB3 [extracellular] + pmet_HMR_7398 [lysosome] => H+ [lysosome] + keratan sulfate I, degradation product 20 [lysosome] + N-acetylglucosamine [lysosome] + sulfate [lysosome]
   Genes: HEXD

105. (No3)
   2.0032e-07 prot_P06865 [extracellular] + pmet_HMR_7398 [lysosome] => H+ [lysosome] + keratan sulfate I, degradation product 20 [lysosome] + N-acetylglucosamine [lysosome] + sulfate [lysosome]
   Genes: HEXA

106. (No2)
   2.0032e-07 prot_Q8WVB3 [extracellular] + pmet_HMR_7394 [lysosome] => keratan sulfate I, degradation product 17 [lysosome] + N-acetylglucosamine [lysosome]
   Genes: HEXD

107. (No3)
   2.0032e-07 prot_P06865 [extracellular] + pmet_HMR_7394 [lysosome] => keratan sulfate I, degradation product 17 [lysosome] + N-acetylglucosamine [lysosome]
   Genes: HEXA

108. (arm)
   2 H2O + keratan sulfate I, degradation product 15 => pmet_HMR_7395  (lysosome)
   Genes: HEXB or HEXD or HEXA

109. (No1)
   2.0032e-07 prot_P07686 [extracellular] + pmet_HMR_7395 [lysosome] => H+ [lysosome] + keratan sulfate I, degradation product 17 [lysosome] + N-acetylglucosamine [lysosome] + sulfate [lysosome]
   Genes: HEXB

110. (No2)
   2.0032e-07 prot_Q8WVB3 [extracellular] + pmet_HMR_7395 [lysosome] => H+ [lysosome] + keratan sulfate I, degradation product 17 [lysosome] + N-acetylglucosamine [lysosome] + sulfate [lysosome]
   Genes: HEXD

111. (No3)
   2.0032e-07 prot_P06865 [extracellular] + pmet_HMR_7395 [lysosome] => H+ [lysosome] + keratan sulfate I, degradation product 17 [lysosome] + N-acetylglucosamine [lysosome] + sulfate [lysosome]
   Genes: HEXA

112. (No2)
   2.0032e-07 prot_Q8WVB3 [extracellular] + pmet_HMR_7390 [lysosome] => keratan sulfate I, degradation product 14 [lysosome] + N-acetylglucosamine [lysosome]
   Genes: HEXD

113. (No3)
   2.0032e-07 prot_P06865 [extracellular] + pmet_HMR_7390 [lysosome] => keratan sulfate I, degradation product 14 [lysosome] + N-acetylglucosamine [lysosome]
   Genes: HEXA

114. (arm)
   2 H2O + keratan sulfate I, degradation product 12 => pmet_HMR_7391  (lysosome)
   Genes: HEXB or HEXD or HEXA

115. (No1)
   2.0032e-07 prot_P07686 [extracellular] + pmet_HMR_7391 [lysosome] => H+ [lysosome] + keratan sulfate I, degradation product 14 [lysosome] + N-acetylglucosamine [lysosome] + sulfate [lysosome]
   Genes: HEXB

116. (No2)
   2.0032e-07 prot_Q8WVB3 [extracellular] + pmet_HMR_7391 [lysosome] => H+ [lysosome] + keratan sulfate I, degradation product 14 [lysosome] + N-acetylglucosamine [lysosome] + sulfate [lysosome]
   Genes: HEXD

117. (No3)
   2.0032e-07 prot_P06865 [extracellular] + pmet_HMR_7391 [lysosome] => H+ [lysosome] + keratan sulfate I, degradation product 14 [lysosome] + N-acetylglucosamine [lysosome] + sulfate [lysosome]
   Genes: HEXA

118. (No2)
   2.0032e-07 prot_Q8WVB3 [extracellular] + pmet_HMR_7386 [lysosome] => keratan sulfate I, degradation product 11 [lysosome] + N-acetylglucosamine [lysosome]
   Genes: HEXD

119. (No3)
   2.0032e-07 prot_P06865 [extracellular] + pmet_HMR_7386 [lysosome] => keratan sulfate I, degradation product 11 [lysosome] + N-acetylglucosamine [lysosome]
   Genes: HEXA

120. (arm)
   2 H2O + keratan sulfate I, degradation product 9 => pmet_HMR_7387  (lysosome)
   Genes: HEXB or HEXD or HEXA

121. (No1)
   2.0032e-07 prot_P07686 [extracellular] + pmet_HMR_7387 [lysosome] => H+ [lysosome] + keratan sulfate I, degradation product 11 [lysosome] + N-acetylglucosamine [lysosome] + sulfate [lysosome]
   Genes: HEXB

122. (No2)
   2.0032e-07 prot_Q8WVB3 [extracellular] + pmet_HMR_7387 [lysosome] => H+ [lysosome] + keratan sulfate I, degradation product 11 [lysosome] + N-acetylglucosamine [lysosome] + sulfate [lysosome]
   Genes: HEXD

123. (No3)
   2.0032e-07 prot_P06865 [extracellular] + pmet_HMR_7387 [lysosome] => H+ [lysosome] + keratan sulfate I, degradation product 11 [lysosome] + N-acetylglucosamine [lysosome] + sulfate [lysosome]
   Genes: HEXA

124. (No2)
   2.0032e-07 prot_Q8WVB3 [extracellular] + pmet_HMR_7383 [lysosome] => keratan sulfate I, degradation product 8 [lysosome] + 2 N-acetylglucosamine [lysosome]
   Genes: HEXD

125. (No3)
   2.0032e-07 prot_P06865 [extracellular] + pmet_HMR_7383 [lysosome] => keratan sulfate I, degradation product 8 [lysosome] + 2 N-acetylglucosamine [lysosome]
   Genes: HEXA

126. (arm)
   3 H2O + keratan sulfate I, degradation product 6 => pmet_HMR_7382  (lysosome)
   Genes: HEXB or HEXD or HEXA

127. (No1)
   2.0032e-07 prot_P07686 [extracellular] + pmet_HMR_7382 [lysosome] => H+ [lysosome] + keratan sulfate I, degradation product 8 [lysosome] + 2 N-acetylglucosamine [lysosome] + sulfate [lysosome]
   Genes: HEXB

128. (No2)
   2.0032e-07 prot_Q8WVB3 [extracellular] + pmet_HMR_7382 [lysosome] => H+ [lysosome] + keratan sulfate I, degradation product 8 [lysosome] + 2 N-acetylglucosamine [lysosome] + sulfate [lysosome]
   Genes: HEXD

129. (No3)
   2.0032e-07 prot_P06865 [extracellular] + pmet_HMR_7382 [lysosome] => H+ [lysosome] + keratan sulfate I, degradation product 8 [lysosome] + 2 N-acetylglucosamine [lysosome] + sulfate [lysosome]
   Genes: HEXA

130. (No2)
   1.6244e-05 prot_P04066 [extracellular] + pmet_HMR_7375 [lysosome] => 6-deoxy-L-galactose [lysosome] + keratan sulfate I, degradation product 1 [lysosome]
   Genes: FUCA1

131. (No1)
   H2O [lysosome] + keratan sulfate II (core 2-linked) [lysosome] + 1.5632e-07 prot_P16278 [extracellular] + 1.5632e-07 prot_P10619 [extracellular] + 1.5632e-07 prot_Q99519 [extracellular] + 1.5632e-07 prot_P34059 [extracellular] => keratan sulfate II (core 2-linked), degradation product 1 [lysosome] + N-acetylneuraminate [lysosome]
   Genes: CTSA and GALNS and GLB1 and NEU1

132. (No1)
   H2O [lysosome] + keratan sulfate II (core 2-linked), degradation product 1 [lysosome] + 1.5632e-07 prot_P16278 [extracellular] + 1.5632e-07 prot_P10619 [extracellular] + 1.5632e-07 prot_Q99519 [extracellular] + 1.5632e-07 prot_P34059 [extracellular] => H+ [lysosome] + keratan sulfate II (core 2-linked), degradation product 2 [lysosome] + sulfate [lysosome]
   Genes: CTSA and GALNS and GLB1 and NEU1

133. (No1)
   2 H2O [lysosome] + keratan sulfate II (core 2-linked), degradation product 2 [lysosome] + 1.5632e-07 prot_P16278 [extracellular] + 1.5632e-07 prot_P10619 [extracellular] + 1.5632e-07 prot_Q99519 [extracellular] + 1.5632e-07 prot_P34059 [extracellular] => 2 galactose [lysosome] + keratan sulfate II (core 2-linked), degradation product 3 [lysosome]
   Genes: CTSA and GALNS and GLB1 and NEU1

134. (No1)
   H2O [lysosome] + keratan sulfate II (core 2-linked), degradation product 3 [lysosome] + 0.00018077 prot_P15586 [extracellular] => H+ [lysosome] + keratan sulfate II (core 2-linked), degradation product 4 [lysosome] + sulfate [lysosome]
   Genes: GNS

135. (arm)
   H2O + keratan sulfate II (core 2-linked), degradation product 4 => pmet_HMR_7460  (lysosome)
   Genes: HEXB or HEXD or HEXA

136. (No1)
   2.0032e-07 prot_P07686 [extracellular] + pmet_HMR_7460 [lysosome] => keratan sulfate II (core 2-linked), degradation product 5 [lysosome] + N-acetylglucosamine [lysosome]
   Genes: HEXB

137. (No1)
   H2O [lysosome] + keratan sulfate II (core 2-linked), degradation product 5 [lysosome] + 1.5632e-07 prot_P16278 [extracellular] + 1.5632e-07 prot_P10619 [extracellular] + 1.5632e-07 prot_Q99519 [extracellular] + 1.5632e-07 prot_P34059 [extracellular] => galactose [lysosome] + keratan sulfate II (core 2-linked), degradation product 6 [lysosome]
   Genes: CTSA and GALNS and GLB1 and NEU1

138. (arm)
   2 H2O + keratan sulfate II (core 2-linked), degradation product 6 => pmet_HMR_7462  (lysosome)
   Genes: HEXB or HEXD or HEXA

139. (No1)
   2.0032e-07 prot_P07686 [extracellular] + pmet_HMR_7462 [lysosome] => H+ [lysosome] + keratan sulfate II (core 2-linked), degradation product 8 [lysosome] + N-acetylglucosamine [lysosome] + sulfate [lysosome]
   Genes: HEXB

140. (No1)
   H2O [lysosome] + keratan sulfate II (core 2-linked), degradation product 8 [lysosome] + 1.5632e-07 prot_P16278 [extracellular] + 1.5632e-07 prot_P10619 [extracellular] + 1.5632e-07 prot_Q99519 [extracellular] + 1.5632e-07 prot_P34059 [extracellular] => galactose [lysosome] + keratan sulfate II (core 2-linked), degradation product 9 [lysosome]
   Genes: CTSA and GALNS and GLB1 and NEU1

141. (arm)
   H2O + keratan sulfate II (core 2-linked), degradation product 9 => pmet_HMR_7466  (lysosome)
   Genes: HEXB or HEXD or HEXA

142. (No1)
   2.0032e-07 prot_P07686 [extracellular] + pmet_HMR_7466 [lysosome] => F1alpha [lysosome] + N-acetylglucosamine [lysosome]
   Genes: HEXB

143. (No1)
   F1alpha [lysosome] + H2O [lysosome] + 1.5632e-07 prot_P16278 [extracellular] + 1.5632e-07 prot_P10619 [extracellular] + 1.5632e-07 prot_Q99519 [extracellular] + 1.5632e-07 prot_P34059 [extracellular] => core 6 [lysosome] + galactose [lysosome]
   Genes: CTSA and GALNS and GLB1 and NEU1

144. HMR_7468
   core 6 + H2O => N-acetylglucosamine + Tn-antigen  (lysosome)

145. N-Acetylgalactosaminidase, Alpha- (No1)
   H+ [lysosome] + Tn-antigen [lysosome] + UDP [lysosome] + 1.7042e-05 prot_P17050 [extracellular] => UDP-N-acetyl-D-galactosamine [lysosome] + Protein-Linked Serine Or Threonine Residue (O-Glycosylation Site) [lysosome]
   Genes: NAGA

146. (No2)
   2.0032e-07 prot_Q8WVB3 [extracellular] + pmet_HMR_7466 [lysosome] => F1alpha [lysosome] + N-acetylglucosamine [lysosome]
   Genes: HEXD

147. (No3)
   2.0032e-07 prot_P06865 [extracellular] + pmet_HMR_7466 [lysosome] => F1alpha [lysosome] + N-acetylglucosamine [lysosome]
   Genes: HEXA

148. (No2)
   2.0032e-07 prot_Q8WVB3 [extracellular] + pmet_HMR_7462 [lysosome] => H+ [lysosome] + keratan sulfate II (core 2-linked), degradation product 8 [lysosome] + N-acetylglucosamine [lysosome] + sulfate [lysosome]
   Genes: HEXD

149. (No3)
   2.0032e-07 prot_P06865 [extracellular] + pmet_HMR_7462 [lysosome] => H+ [lysosome] + keratan sulfate II (core 2-linked), degradation product 8 [lysosome] + N-acetylglucosamine [lysosome] + sulfate [lysosome]
   Genes: HEXA

150. (No1)
   H2O [lysosome] + keratan sulfate II (core 2-linked), degradation product 6 [lysosome] + 0.00018077 prot_P15586 [extracellular] => H+ [lysosome] + keratan sulfate II (core 2-linked), degradation product 7 [lysosome] + sulfate [lysosome]
   Genes: GNS

151. (arm)
   H2O + keratan sulfate II (core 2-linked), degradation product 7 => pmet_HMR_7464  (lysosome)
   Genes: HEXB or HEXD or HEXA

152. (No1)
   2.0032e-07 prot_P07686 [extracellular] + pmet_HMR_7464 [lysosome] => keratan sulfate II (core 2-linked), degradation product 8 [lysosome] + N-acetylglucosamine [lysosome]
   Genes: HEXB

153. (No2)
   2.0032e-07 prot_Q8WVB3 [extracellular] + pmet_HMR_7464 [lysosome] => keratan sulfate II (core 2-linked), degradation product 8 [lysosome] + N-acetylglucosamine [lysosome]
   Genes: HEXD

154. (No3)
   2.0032e-07 prot_P06865 [extracellular] + pmet_HMR_7464 [lysosome] => keratan sulfate II (core 2-linked), degradation product 8 [lysosome] + N-acetylglucosamine [lysosome]
   Genes: HEXA

155. (No2)
   2.0032e-07 prot_Q8WVB3 [extracellular] + pmet_HMR_7460 [lysosome] => keratan sulfate II (core 2-linked), degradation product 5 [lysosome] + N-acetylglucosamine [lysosome]
   Genes: HEXD

156. (No3)
   2.0032e-07 prot_P06865 [extracellular] + pmet_HMR_7460 [lysosome] => keratan sulfate II (core 2-linked), degradation product 5 [lysosome] + N-acetylglucosamine [lysosome]
   Genes: HEXA

157. (arm)
   2 H2O + keratan sulfate II (core 2-linked), degradation product 3 => pmet_HMR_7459  (lysosome)
   Genes: HEXB or HEXD or HEXA

158. (No1)
   2.0032e-07 prot_P07686 [extracellular] + pmet_HMR_7459 [lysosome] => H+ [lysosome] + keratan sulfate II (core 2-linked), degradation product 5 [lysosome] + N-acetylglucosamine [lysosome] + sulfate [lysosome]
   Genes: HEXB

159. (No2)
   2.0032e-07 prot_Q8WVB3 [extracellular] + pmet_HMR_7459 [lysosome] => H+ [lysosome] + keratan sulfate II (core 2-linked), degradation product 5 [lysosome] + N-acetylglucosamine [lysosome] + sulfate [lysosome]
   Genes: HEXD

160. (No3)
   2.0032e-07 prot_P06865 [extracellular] + pmet_HMR_7459 [lysosome] => H+ [lysosome] + keratan sulfate II (core 2-linked), degradation product 5 [lysosome] + N-acetylglucosamine [lysosome] + sulfate [lysosome]
   Genes: HEXA

161. (No1)
   H2O [lysosome] + keratan sulfate II (core 4-linked) [lysosome] + 1.5632e-07 prot_P16278 [extracellular] + 1.5632e-07 prot_P10619 [extracellular] + 1.5632e-07 prot_Q99519 [extracellular] + 1.5632e-07 prot_P34059 [extracellular] => keratan sulfate II (core 4-linked), degradation product 1 [lysosome] + N-acetylneuraminate [lysosome]
   Genes: CTSA and GALNS and GLB1 and NEU1

162. (No1)
   H2O [lysosome] + keratan sulfate II (core 4-linked), degradation product 1 [lysosome] + 1.5632e-07 prot_P16278 [extracellular] + 1.5632e-07 prot_P10619 [extracellular] + 1.5632e-07 prot_Q99519 [extracellular] + 1.5632e-07 prot_P34059 [extracellular] => H+ [lysosome] + keratan sulfate II (core 4-linked), degradation product 2 [lysosome] + sulfate [lysosome]
   Genes: CTSA and GALNS and GLB1 and NEU1

163. (No1)
   2 H2O [lysosome] + keratan sulfate II (core 4-linked), degradation product 2 [lysosome] + 1.5632e-07 prot_P16278 [extracellular] + 1.5632e-07 prot_P10619 [extracellular] + 1.5632e-07 prot_Q99519 [extracellular] + 1.5632e-07 prot_P34059 [extracellular] => 2 galactose [lysosome] + keratan sulfate II (core 4-linked), degradation product 3 [lysosome]
   Genes: CTSA and GALNS and GLB1 and NEU1

164. (No1)
   H2O [lysosome] + keratan sulfate II (core 4-linked), degradation product 3 [lysosome] + 0.00018077 prot_P15586 [extracellular] => H+ [lysosome] + keratan sulfate II (core 4-linked), degradation product 4 [lysosome] + sulfate [lysosome]
   Genes: GNS

165. (arm)
   2 H2O + keratan sulfate II (core 4-linked), degradation product 4 => pmet_HMR_7489  (lysosome)
   Genes: HEXB or HEXD or HEXA

166. (No1)
   2.0032e-07 prot_P07686 [extracellular] + pmet_HMR_7489 [lysosome] => keratan sulfate II (core 2-linked), degradation product 5 [lysosome] + 2 N-acetylglucosamine [lysosome]
   Genes: HEXB

167. (No2)
   2.0032e-07 prot_Q8WVB3 [extracellular] + pmet_HMR_7489 [lysosome] => keratan sulfate II (core 2-linked), degradation product 5 [lysosome] + 2 N-acetylglucosamine [lysosome]
   Genes: HEXD

168. (No3)
   2.0032e-07 prot_P06865 [extracellular] + pmet_HMR_7489 [lysosome] => keratan sulfate II (core 2-linked), degradation product 5 [lysosome] + 2 N-acetylglucosamine [lysosome]
   Genes: HEXA

169. (arm)
   3 H2O + keratan sulfate II (core 4-linked), degradation product 3 => pmet_HMR_7488  (lysosome)
   Genes: HEXB or HEXD or HEXA

170. (No1)
   2.0032e-07 prot_P07686 [extracellular] + pmet_HMR_7488 [lysosome] => H+ [lysosome] + keratan sulfate II (core 2-linked), degradation product 5 [lysosome] + 2 N-acetylglucosamine [lysosome] + sulfate [lysosome]
   Genes: HEXB

171. (No2)
   2.0032e-07 prot_Q8WVB3 [extracellular] + pmet_HMR_7488 [lysosome] => H+ [lysosome] + keratan sulfate II (core 2-linked), degradation product 5 [lysosome] + 2 N-acetylglucosamine [lysosome] + sulfate [lysosome]
   Genes: HEXD

172. (No3)
   2.0032e-07 prot_P06865 [extracellular] + pmet_HMR_7488 [lysosome] => H+ [lysosome] + keratan sulfate II (core 2-linked), degradation product 5 [lysosome] + 2 N-acetylglucosamine [lysosome] + sulfate [lysosome]
   Genes: HEXA

Subsystem: Keratan sulfate degradation